Plastoquinone biosynthesis in an organism or community that the file does not name
Subsystem of Model Exported from COBRA Toolbox (emilpaulitz/PCM), a genome-scale metabolic model of an organism or community that the file does not name. It holds 5 reactions and 3 genes.

- alpha-Ketoglutarate, 2-Oxoglutarate + H+, proton + L-Tyrosine <-> Glutamate + 3-(4-Hydroxyphenyl)pyruvate in the chloroplast. L-tyrosine:2-oxoglutarate aminotransferase (EC 2.6.1.1, 2.6.1.9), encoded by KI387_009004 or lcl_JAHRHJ020000010.1_prot_KAH9296946.1_205.
- O2, oxygen + 3-(4-Hydroxyphenyl)pyruvate -> CO2, carbon dioxide + Homogentisate in the chloroplast. 4-hydroxyphenylpyruvate:oxygen oxidoreductase (hydroxylating,decarboxylating); 1.13.11.27, encoded by AT1G06570.
- all-trans-Nonaprenyl diphosphate + Homogentisate <-> CO2, carbon dioxide + Diphosphate, Pyrophosphate + 3 H+, proton + 2-Methyl-6-solanyl-1,4-benzoquinol in the chloroplast. all-trans-nonaprenyl-diphosphate:homogentisate nonaprenyltransferase (decarboxylating); 2.5.1.117, no gene assigned.
- 3 H+, proton + 5 [PR0101] Isopentenyl_diphosphate + Geranylgeranyl_diphosphate -> 5 Diphosphate, Pyrophosphate + all-trans-Nonaprenyl diphosphate in the chloroplast. geranylgeranyl-diphosphate:isopentenyl-diphosphate transtransferase (adding 5 isopentenyl units; 2.5.1.85, no gene assigned.
- S-Adenosylmethionine + 2-Methyl-6-solanyl-1,4-benzoquinol -> Adenosylhomocysteine + H+, proton + Plastoquinol-9 in the chloroplast. S-adenosyl-L-methionine:2-methyl-6-solanyl-1,4-benzoquinol C3-methyltransferase (EC 2.1.1.295), no gene assigned.

Genes: KI387_009004, lcl_JAHRHJ020000010.1_prot_KAH9296946.1_205, AT1G06570